De Novo Triacylglycerol Biosynthesis TG(22:0/14:0/i-18:0) (SMP0102493, PW103533)

Organism: Mus musculus
Category: Metabolic
Propagated by homology from PW036977

Description:
A triglyceride (TG, triacylglycerol, TAG, or triacylglyceride) is an ester derived from glycerol and three fatty acids. Triglycerides are the main constituents of body fat in humans and other animals, as well as vegetable fat. They are also present in the blood to enable the bidirectional transference of adipose fat and blood glucose from the liver, and are a major component of human skin oils (Wikipedia). De novo biosynthesis of triglycerides is also known as the phosphatidic acid pathway, and it is mainly associated with the liver and adipose tissue. All membrane-localized enzymes are coloured dark green in the image. First, dihydroxyacetone phosphate (or glycerone phosphate) from glycolysis is used by the cytosolic enzyme glycerol-3-phosphate dehydrogenase [NAD(+)] to synthesize sn-glycerol 3-phosphate. Second, the mitochondrial outer membrane enzyme glycerol-3-phosphate acyltransferase esterifies an acyl-group to the sn-1 position of sn-glycerol 3-phosphate to form 1-acyl-sn-glycerol 3-phosphate (lysophosphatidic acid or LPA). The next three steps are localized to the endoplasmic reticulum membrane. The enzyme 1-acyl-sn-glycerol-3-phosphate acyltransferase converts LPA into phosphatidic acid (1,2-diacyl-sn-glycerol 3-phosphate) by esterifying an acyl-group to the sn-2 position of the glycerol backbone. Next, magnesium-dependent phosphatidate phosphatase catalyzes the conversion of phosphatidic acid into diacylglycerol. Last, the enzyme diacylglycerol O-acyltransferase synthesizes triacylglycerol from diacylglycerol and a fatty acyl-CoA.

Steps:
1. NADH + Dihydroxyacetone phosphate + Hydrogen Ion => NAD + Glycerol 3-phosphate; catalyst: Glycerol-3-phosphate dehydrogenase [NAD(+)], cytoplasmic (Gpd1)
2. Docosanoyl-CoA + Glycerol 3-phosphate => Coenzyme A + LPA(22:0/0:0); catalyst: Glycerol-3-phosphate acyltransferase 1, mitochondrial (Gpam)
3. Transport: LPA(22:0/0:0) [Mitochondrial Outer Membrane] => LPA(22:0/0:0) [Endoplasmic Reticulum Membrane]
4. Tetradecanoyl-CoA + LPA(22:0/0:0) => Coenzyme A + PA(22:0/14:0); catalyst: 1-acyl-sn-glycerol-3-phosphate acyltransferase beta (Agpat2)
5. Water + PA(22:0/14:0) => DG(22:0/14:0/0:0) + Phosphate; catalyst: Phosphatidate phosphatase LPIN1 (Lpin1)
6. Isooctadecanoyl-CoA + DG(22:0/14:0/0:0) => Coenzyme A + TG(22:0/14:0/i-18:0); catalyst: Diacylglycerol O-acyltransferase 1 (Dgat1)

Linked pathways:
Glycolysis via Dihydroxyacetone phosphate

Proteins:
Diacylglycerol O-acyltransferase 1 (Dgat1, Q9Z2A7); Glycerol-3-phosphate acyltransferase 1, mitochondrial (Gpam, Q61586); Phosphatidate phosphatase LPIN1 (Lpin1, Q91ZP3); 1-acyl-sn-glycerol-3-phosphate acyltransferase beta (Agpat2, Q8K3K7); Glycerol-3-phosphate dehydrogenase [NAD(+)], cytoplasmic (Gpd1, P13707)

Metabolites:
Coenzyme A; DG(22:0/14:0/0:0); Dihydroxyacetone phosphate; Docosanoyl-CoA; Glycerol 3-phosphate; Hydrogen Ion; Isooctadecanoyl-CoA; LPA(22:0/0:0); NAD; NADH; PA(22:0/14:0); Phosphate; TG(22:0/14:0/i-18:0); Tetradecanoyl-CoA; Water

References:
PMID 8944226